AGORA2 Veillonella parvula ATCC 17745: Alanine and aspartate metabolism
Organism: Veillonella parvula ATCC 17745
9 reactions and 9 genes.

reaction | equation | compartment | EC | gene rule | PMID
ALAR: Alanine Racemase | L-alanine <=> D-alanine | cytosol | 5.1.1.1 | 686660.3.543.peg | -
ALAALA: D-alanine--D-alanine ligase (EC 6.3.2.4) | 2 D-alanine + ATP => ADP + D-Alanyl-D-alanine + proton + hydrogenphosphate | cytosol | 6.3.2.4 | - | -
NACASPAH: N-Acetyl-L-Aspartate Amidohydrolase | N-acetyl-L-aspartate(2-) + Water => Acetate + L-aspartate | cytosol | 3.5.1.15 | HMPREF1035_RS04405 | -
ARGSS: Argininosuccinate Synthase | L-aspartate + ATP + L-citrulline => AMP + N(omega)-(L-Arginino)succinate + proton + Diphosphate | cytosol | 6.3.4.5 | 686660.3.1059_23.peg | -
ARGSL: Argininosuccinate Lyase | N(omega)-(L-Arginino)succinate <=> L-arginine + Fumarate | cytosol | 4.3.2.1 | 686660.3.1060_26.peg or 686660.3.825_25.peg | -
ASNS1: Asparagine Synthase (Glutamine-Hydrolysing) | L-aspartate + ATP + L-glutamine + Water => AMP + L-asparagine + L-glutamate + proton + Diphosphate | cytosol | 6.3.5.4 | - | -
r0127: L-Asparagine Amidohydrolase / Cyanoamino Acid Metabolism / Nitrogen Metabolism Ec:3.5.1.1 Ec:3.5.1.38 | L-asparagine + Water => L-aspartate + Ammonium | cytosol | 3.5.1.38 | 686660.3.515_15.peg | -
ASPT: L-aspartase | L-aspartate => Fumarate + Ammonium | cytosol | 4.3.1.1 | WP_004693544.1 or HMPREF1035_RS01815 | -
ASPTA: Aspartate Transaminase | 2-Oxoglutarate + L-aspartate <=> L-glutamate + Oxaloacetate | cytosol | 2.6.1.1 | 686660.3.1631.peg | -

Genes: 686660.3.543.peg, 686660.3.1060_26.peg, 686660.3.825_25.peg, 686660.3.1059_23.peg, WP_004693544.1, HMPREF1035_RS01815, 686660.3.1631.peg, HMPREF1035_RS04405, 686660.3.515_15.peg